Synthesis and degradation of ketone bodies in an organism or community that the file does not name
Subsystem of gapfilled_cpd00104_c0 (C-CoMP-STC/GEM-mit1002), a genome-scale metabolic model of an organism or community that the file does not name. It holds 3 reactions and 4 genes.
The model file names no subsystems; reactions are grouped by the subsystem or pathway that their identifiers have in BiGG, VMH, KEGG or MetaCyc, so a group may be only a fragment of its pathway.

- NAD + (R)-3-Hydroxybutanoate <-> NADH + H+ + Acetoacetate in the cytosol. (R)-3-Hydroxybutanoate:NAD+ oxidoreductase (EC 1.1.1.30), encoded by 1395.
- Succinyl-CoA + Acetoacetate <-> Succinate + Acetoacetyl-CoA in the cytosol. succinyl-CoA:acetoacetate CoA-transferase (EC 2.8.3.5), encoded by 1922 or 1921.
- HMG-CoA <-> Acetyl-CoA + Acetoacetate in the cytosol. (S)-3-hydroxy-3-methylglutaryl-CoA acetoacetate-lyase (acetyl-CoA-forming) (EC 4.1.3.4), encoded by 1601.

Genes: 1922, 1921, 1395, 1601